Transport[c, e] in Saccharomyces cerevisiae S288C
Subsystem of The Consensus Genome-Scale Metabolic Model of Yeast (hongzhonglu/digital_cell_course), a genome-scale metabolic model of Saccharomyces cerevisiae S288C. It holds 3 reactions and 1 gene.

1. hydrogen sulfide transport
   hydrogen sulfide [cytoplasm] → hydrogen sulfide [extracellular]
   Genes: SOA1 [YIL166C]
   Note: Sulfur volatiles curation (PR #296)

2. alkanesulfonate transport
   alkanesulfonate [extracellular] → alkanesulfonate [cytoplasm]
   Genes: SOA1 [YIL166C]
   Note: Sulfur volatiles curation (PR #296)

3. taurocholate transport
   taurocholate [extracellular] → taurocholate [cytoplasm]
   Genes: SOA1 [YIL166C]
   Note: Sulfur volatiles curation (PR #296)